A KEGG organism pathway
Organism: Pimephales promelas (fathead minnow) (Eukaryotes > Animals > Fishes > Cypriniformes)
Derived from the reference map by orthology, which does not show that the pathway is active here.

[Reaction sequence 1]
1) beta-D-Glucose 6-phosphate => D-Glucono-1,5-lactone 6-phosphate. beta-D-Glucose 6-phosphate + NADP+ <=> D-Glucono-1,5-lactone 6-phosphate + NADPH + H+ (R02736, EC 1.1.1.363, 1.1.1.49). Catalysed by glucose-6-phosphate 1-dehydrogenase: g6pd (120488160); hexose-6-phosphate dehydrogenase: h6pd (120459825). Alternatively: beta-D-Glucose 6-phosphate + NAD+ <=> D-Glucono-1,5-lactone 6-phosphate + NADH + H+ (R10907, EC 1.1.1.363). Catalysed by glucose-6-phosphate 1-dehydrogenase: g6pd.
2) D-Glucono-1,5-lactone 6-phosphate => 6-Phospho-D-gluconate. D-Glucono-1,5-lactone 6-phosphate + H2O <=> 6-Phospho-D-gluconate (R02035, EC 3.1.1.31). Catalysed by 6-phosphogluconolactonase: pgls (120473049); hexose-6-phosphate dehydrogenase: h6pd.
3) 6-Phospho-D-gluconate => D-Ribulose 5-phosphate. 6-Phospho-D-gluconate + NADP+ <=> D-Ribulose 5-phosphate + CO2 + NADPH + H+ (R01528, EC 1.1.1.44). Catalysed by 6-phosphogluconate dehydrogenase: pgd (120463712). Alternatively: 6-Phospho-D-gluconate + NAD+ <=> D-Ribulose 5-phosphate + CO2 + NADH + H+ (R10221, EC 1.1.1.343). Catalysed by 6-phosphogluconate dehydrogenase: pgd.
4) D-Ribulose 5-phosphate <=> D-Xylulose 5-phosphate (R01529, EC 5.1.3.1). Catalysed by ribulose-phosphate 3-epimerase: rpe (120461132).
5) From the product of step 3: D-Ribulose 5-phosphate <=> D-Ribose 5-phosphate. D-Ribose 5-phosphate <=> D-Ribulose 5-phosphate (R01056, EC 5.3.1.6). Catalysed by ribose 5-phosphate isomerase A: rpia (120479863).
6) D-Ribose 5-phosphate + D-Xylulose 5-phosphate <=> Sedoheptulose 7-phosphate + D-Glyceraldehyde 3-phosphate. Sedoheptulose 7-phosphate + D-Glyceraldehyde 3-phosphate <=> D-Ribose 5-phosphate + D-Xylulose 5-phosphate (R01641, EC 2.2.1.1). Catalysed by transketolase: tktb (120463042), tkta (120480510).
7) Sedoheptulose 7-phosphate + D-Glyceraldehyde 3-phosphate <=> D-Erythrose 4-phosphate + D-Fructose 6-phosphate (R08575, EC 2.2.1.2). Catalysed by transaldolase: taldo1 (120459976).
8) D-Erythrose 4-phosphate + D-Xylulose 5-phosphate <=> D-Fructose 6-phosphate + D-Glyceraldehyde 3-phosphate. D-Fructose 6-phosphate + D-Glyceraldehyde 3-phosphate <=> D-Erythrose 4-phosphate + D-Xylulose 5-phosphate (R01067, EC 2.2.1.1). Catalysed by transketolase: tktb, tkta.
9) D-Fructose 6-phosphate <=> alpha-D-Glucose 6-phosphate. alpha-D-Glucose 6-phosphate <=> D-Fructose 6-phosphate (R13199, EC 5.3.1.9). Catalysed by glucose-6-phosphate isomerase: gpia (120468185), gpib (120487590).
10) alpha-D-Glucose 6-phosphate <=> beta-D-Glucose 6-phosphate (R02739, EC 5.3.1.9). Catalysed by glucose-6-phosphate isomerase: gpia, gpib.

[Reaction sequence 2]
1) alpha-D-Glucose => alpha-D-Glucose 6-phosphate. ATP + alpha-D-Glucose <=> ADP + alpha-D-Glucose 6-phosphate (R01786, EC 2.7.1.1, 2.7.1.2). Catalysed by hexokinase: hk2 (120469620), hkdc1 (120479693), hk1 (120479694); glucokinase: gck (120473515). Alternatively: alpha-D-Glucose + ADP <=> alpha-D-Glucose 6-phosphate + AMP (R09085, EC 2.7.1.147). Catalysed by ADP-dependent glucokinase: adpgk (120460371), adpgk2 (120480390).
2) alpha-D-Glucose 6-phosphate <=> D-Fructose 6-phosphate. Reaction R13199 (gpia, gpib), as in step 9 of reaction sequence 1.
3) D-Fructose 6-phosphate => D-Fructose 1,6-bisphosphate. ATP + D-Fructose 6-phosphate <=> ADP + D-Fructose 1,6-bisphosphate (R00756, EC 2.7.1.11). Catalysed by 6-phosphofructokinase 1: pfkma (120462774), pfkpa (120475803), pfkpb (120483116), pfkla (120486984), pfkmb (120491374), pfklb (120491957).
4) D-Fructose 1,6-bisphosphate <=> Glycerone phosphate + D-Glyceraldehyde 3-phosphate (R01068, EC 4.1.2.13). Catalysed by fructose-bisphosphate aldolase, class I: 120469013, aldoab (120469036), aldoca (120479000), aldob (120481581), aldoaa (120489939), aldocb (120490887).
5) Glycerone phosphate <=> D-Glyceraldehyde 3-phosphate. D-Glyceraldehyde 3-phosphate <=> Glycerone phosphate (R01015, EC 5.3.1.1). Catalysed by triosephosphate isomerase (TIM): tpi1b (120484293), tpi1a (120485626).
6) D-Glyceraldehyde 3-phosphate <=> 3-Phospho-D-glyceroyl phosphate. D-Glyceraldehyde 3-phosphate + Orthophosphate + NAD+ <=> 3-Phospho-D-glyceroyl phosphate + NADH + H+ (R01061, EC 1.2.1.12). Catalysed by glyceraldehyde 3-phosphate dehydrogenase (phosphorylating): gapdh (120495043).
7) 3-Phospho-D-glyceroyl phosphate <=> 3-Phospho-D-glycerate. ATP + 3-Phospho-D-glycerate <=> ADP + 3-Phospho-D-glyceroyl phosphate (R01512, EC 2.7.2.3). Catalysed by phosphoglycerate kinase: pgk1 (120482701).
8) 3-Phospho-D-glycerate <=> 2-Phospho-D-glycerate. 2-Phospho-D-glycerate <=> 3-Phospho-D-glycerate (R01518, EC 5.4.2.11). Catalysed by 2,3-bisphosphoglycerate-dependent phosphoglycerate mutase: pgam1a (120479719), pgam1b (120488300), pgam2 (120490626).
9) 2-Phospho-D-glycerate <=> Phosphoenolpyruvate. 2-Phospho-D-glycerate <=> Phosphoenolpyruvate + H2O (R00658, EC 4.2.1.11). Catalysed by enolase 1/2/3: eno1a (120463680), eno3 (120484087), eno2 (120485625), eno1b (120491495); enolase 4: eno4 (120478186).
10) Phosphoenolpyruvate => Pyruvate. ATP + Pyruvate <=> ADP + Phosphoenolpyruvate (R00200, EC 2.7.1.40). Catalysed by pyruvate kinase: pkmb (120469046), pkma (120487632), pklr (120491101).

[Reaction sequence 3]
1) Acetyl-CoA + Oxaloacetate <=> Citrate. Citrate + CoA <=> Acetyl-CoA + H2O + Oxaloacetate (R00351, EC 2.3.3.1). Catalysed by citrate synthase: cs (120463290).
2) Citrate => Isocitrate. Citrate <=> cis-Aconitate + H2O (R01325, EC 4.2.1.3). Catalysed by aconitate hydratase: aco1 (120477386), aco2 (120488756). Then: Isocitrate <=> cis-Aconitate + H2O (R01900, EC 4.2.1.3). Catalysed by aconitate hydratase: aco1, aco2. Alternatively: Citrate <=> Isocitrate (R01324, EC 4.2.1.3). Catalysed by aconitate hydratase: aco1, aco2.
3) Isocitrate => 2-Oxoglutarate. Isocitrate + NADP+ <=> Oxalosuccinate + NADPH + H+ (R01899, EC 1.1.1.42). Catalysed by isocitrate dehydrogenase: idh1 (120486528), idh2 (120487637). Then: Oxalosuccinate <=> 2-Oxoglutarate + CO2 (R00268, EC 1.1.1.42). Catalysed by isocitrate dehydrogenase: idh1, idh2. Alternatively: Isocitrate + NADP+ <=> 2-Oxoglutarate + CO2 + NADPH + H+ (R00267, EC 1.1.1.42). Catalysed by isocitrate dehydrogenase: idh1, idh2. Alternatively: Isocitrate + NAD+ <=> 2-Oxoglutarate + CO2 + NADH + H+ (R00709, EC 1.1.1.41). Catalysed by isocitrate dehydrogenase (NAD+): idh3a (120460190), idh3g (120463256), idh3b (120490745).
4) 2-Oxoglutarate + Enzyme N6-(lipoyl)lysine => [Dihydrolipoyllysine-residue succinyltransferase] S-succinyldihydrolipoyllysine. 2-Oxoglutarate + Thiamin diphosphate <=> 3-Carboxy-1-hydroxypropyl-ThPP + CO2 (R00621, EC 1.2.4.2). Catalysed by 2-oxoglutarate dehydrogenase E1 component: ogdha (120474861), ogdhl (120479612), ogdhb (120482239). Then: 3-Carboxy-1-hydroxypropyl-ThPP + Enzyme N6-(lipoyl)lysine <=> [Dihydrolipoyllysine-residue succinyltransferase] S-succinyldihydrolipoyllysine + Thiamin diphosphate (R03316, EC 1.2.4.2). Catalysed by 2-oxoglutarate dehydrogenase E1 component: ogdha, ogdhl, ogdhb. Alternatively: 2-Oxoglutarate + Enzyme N6-(lipoyl)lysine <=> [Dihydrolipoyllysine-residue succinyltransferase] S-succinyldihydrolipoyllysine + CO2 (R01700, EC 1.2.4.2). Catalysed by 2-oxoglutarate dehydrogenase E1 component: ogdha, ogdhl, ogdhb.
5) [Dihydrolipoyllysine-residue succinyltransferase] S-succinyldihydrolipoyllysine => Succinyl-CoA + Enzyme N6-(dihydrolipoyl)lysine. Succinyl-CoA + Enzyme N6-(dihydrolipoyl)lysine <=> CoA + [Dihydrolipoyllysine-residue succinyltransferase] S-succinyldihydrolipoyllysine (R02570, EC 2.3.1.61). Catalysed by 2-oxoglutarate dehydrogenase E2 component (dihydrolipoamide succinyltransferase): dlst (120462433).
6) Enzyme N6-(dihydrolipoyl)lysine => Enzyme N6-(lipoyl)lysine. Enzyme N6-(dihydrolipoyl)lysine + NAD+ <=> Enzyme N6-(lipoyl)lysine + NADH + H+ (R07618, EC 1.8.1.4). Catalysed by dihydrolipoyl dehydrogenase: dld (120460372).
7) Succinyl-CoA <=> Succinate. GTP + Succinate + CoA <=> GDP + Orthophosphate + Succinyl-CoA (R00432, EC 6.2.1.4). Catalysed by succinyl-CoA synthetase alpha subunit: suclg1 (120491450); succinyl-CoA synthetase beta subunit: suclg2 (120480302), sucla2 (120491680). Alternatively: ITP + Succinate + CoA <=> IDP + Orthophosphate + Succinyl-CoA (R00727, EC 6.2.1.4). Catalysed by succinyl-CoA synthetase alpha subunit: suclg1; succinyl-CoA synthetase beta subunit: suclg2, sucla2.
8) Succinate <=> Fumarate. Quinone + Succinate <=> Hydroquinone + Fumarate (R02164, EC 1.3.5.1). Catalysed by succinate dehydrogenase (ubiquinone) flavoprotein subunit: sdha (120483610); succinate dehydrogenase (ubiquinone) iron-sulfur subunit: 120462917, sdhb (120486475); succinate dehydrogenase (ubiquinone) cytochrome b560 subunit: sdhc (120495458); succinate dehydrogenase (ubiquinone) membrane anchor subunit: sdhdb (120478919).
9) Fumarate <=> (S)-Malate. (S)-Malate <=> Fumarate + H2O (R01082, EC 4.2.1.2). Catalysed by fumarate hydratase, class II: fh (120462690).
10) (S)-Malate <=> Oxaloacetate. (S)-Malate + NAD+ <=> Oxaloacetate + NADH + H+ (R00342, EC 1.1.1.37). Catalysed by malate dehydrogenase: mdh1ab (120464434), mdh1aa (120489787); malate dehydrogenase: mdh2 (120482849).

[Reaction sequence 4]
1) Glycine + Lipoylprotein <=> [Protein]-S8-aminomethyldihydrolipoyllysine + CO2 (R03425, EC 1.4.4.2). Catalysed by glycine cleavage system P protein (glycine dehydrogenase): gldc (120472044).
2) [Protein]-S8-aminomethyldihydrolipoyllysine + Tetrahydrofolate <=> Dihydrolipoylprotein + 5,10-Methylenetetrahydrofolate + Ammonia (R04125, EC 2.1.2.10). Catalysed by glycine cleavage system T protein (aminomethyltransferase): amt (120483730).
3) Dihydrolipoylprotein => Lipoylprotein. Dihydrolipoylprotein + NAD+ <=> Lipoylprotein + NADH + H+ (R03815, EC 1.8.1.4). Catalysed by dihydrolipoyl dehydrogenase: dld.
4) From the substrate of step 2: Glycine + Tetrahydrofolate => Ammonia + 5,10-Methylenetetrahydrofolate. Glycine + Tetrahydrofolate + NAD+ <=> 5,10-Methylenetetrahydrofolate + Ammonia + CO2 + NADH + H+ (R01221, EC 1.4.1.27). Catalysed by glycine cleavage system P protein (glycine dehydrogenase): gldc; dihydrolipoyl dehydrogenase: dld; glycine cleavage system T protein (aminomethyltransferase): amt; glycine cleavage system H protein: gcsha (120464779), gcshb (120492763).

[Reaction sequence 5]
1) 3-Phospho-D-glycerate => 3-Phosphonooxypyruvate. 3-Phospho-D-glycerate + NAD+ <=> 3-Phosphonooxypyruvate + NADH + H+ (R01513, EC 1.1.1.95). Catalysed by D-3-phosphoglycerate dehydrogenase / 2-oxoglutarate reductase: phgdh (120487291).
2) 3-Phosphonooxypyruvate => O-Phospho-L-serine. O-Phospho-L-serine + 2-Oxoglutarate <=> 3-Phosphonooxypyruvate + L-Glutamate (R04173, EC 2.6.1.52). Catalysed by phosphoserine aminotransferase: psat1 (120472101).
3) O-Phospho-L-serine => L-Serine. O-Phospho-L-serine + H2O <=> L-Serine + Orthophosphate (R00582, EC 3.1.3.3). Catalysed by phosphoserine phosphatase: 120464512, psph (120481131).

[Reaction sequence 6]
1) Propanoyl-CoA => (S)-Methylmalonyl-CoA. ATP + Propanoyl-CoA + HCO3- <=> ADP + Orthophosphate + (S)-Methylmalonyl-CoA (R01859, EC 6.4.1.3). Catalysed by propionyl-CoA carboxylase alpha subunit: pcca (120479748); propionyl-CoA carboxylase beta subunit: pccb (120482261).
2) (S)-Methylmalonyl-CoA => (R)-Methylmalonyl-CoA. (R)-Methylmalonyl-CoA <=> (S)-Methylmalonyl-CoA (R02765, EC 5.1.99.1). Catalysed by methylmalonyl-CoA/ethylmalonyl-CoA epimerase: mcee (120488955).
3) (R)-Methylmalonyl-CoA <=> Succinyl-CoA (R00833, EC 5.4.99.2). Catalysed by methylmalonyl-CoA mutase: mmut (120492092).

[Reaction sequence 7 (genes listed for only part of it)]
1) CO2 + D-Ribulose 1,5-bisphosphate => 3-Phospho-D-glycerate. Reaction R00024. No gene is listed for this step.
2) 3-Phospho-D-glycerate <=> 3-Phospho-D-glyceroyl phosphate. Reaction R01512 (pgk1), as in step 7 of reaction sequence 2.
3) 3-Phospho-D-glyceroyl phosphate <=> D-Glyceraldehyde 3-phosphate. Reaction R01061 (gapdh), as in step 6 of reaction sequence 2.
4) D-Glyceraldehyde 3-phosphate <=> Glycerone phosphate. Reaction R01015 (tpi1b, tpi1a), as in step 5 of reaction sequence 2.
5) D-Glyceraldehyde 3-phosphate + Glycerone phosphate <=> D-Fructose 1,6-bisphosphate. Reaction R01068 (120469013, aldoab, aldoca, aldob, aldoaa, aldocb), as in step 4 of reaction sequence 2.
6) D-Fructose 1,6-bisphosphate => D-Fructose 6-phosphate. D-Fructose 1,6-bisphosphate + H2O <=> D-Fructose 6-phosphate + Orthophosphate (R00762, EC 3.1.3.11). Catalysed by fructose-1,6-bisphosphatase I: fbp2 (120461701), fbp1a (120461704), fbp1b (120461740).
7) D-Fructose 6-phosphate + D-Glyceraldehyde 3-phosphate <=> D-Erythrose 4-phosphate + D-Xylulose 5-phosphate. Reaction R01067 (tktb, tkta), as in step 8 of reaction sequence 1.
8) D-Erythrose 4-phosphate + Glycerone phosphate => Sedoheptulose 1,7-bisphosphate. Sedoheptulose 1,7-bisphosphate <=> Glycerone phosphate + D-Erythrose 4-phosphate (R01829, EC 4.1.2.13). Catalysed by fructose-bisphosphate aldolase, class I: 120469013, aldoab, aldoca, aldob, aldoaa, aldocb.
9) From the product of step 7: D-Erythrose 4-phosphate + D-Fructose 6-phosphate <=> Sedoheptulose 7-phosphate + D-Glyceraldehyde 3-phosphate. Reaction R08575 (taldo1), as in step 7 of reaction sequence 1.
10) From the product of step 8: Sedoheptulose 1,7-bisphosphate => Sedoheptulose 7-phosphate. Reaction R01845. No gene is listed for this step.
11) Sedoheptulose 7-phosphate + D-Glyceraldehyde 3-phosphate <=> D-Ribose 5-phosphate + D-Xylulose 5-phosphate. Reaction R01641 (tktb, tkta), as in step 6 of reaction sequence 1.
12) D-Ribose 5-phosphate <=> D-Ribulose 5-phosphate. Reaction R01056 (rpia), as in step 5 of reaction sequence 1.
13) From the product of step 11: D-Xylulose 5-phosphate <=> D-Ribulose 5-phosphate. Reaction R01529 (rpe), as in step 4 of reaction sequence 1.
14) D-Ribulose 5-phosphate => D-Ribulose 1,5-bisphosphate. Reaction R01523. No gene is listed for this step.

[Reaction sequence 8 (genes listed for only part of it)]
1) D-Ribulose 1,5-bisphosphate => 2-Phosphoglycolate + 3-Phospho-D-glycerate. Reaction R03140. No gene is listed for this step.
2) 2-Phosphoglycolate => Glycolate. 2-Phosphoglycolate + H2O <=> Glycolate + Orthophosphate (R01334, EC 3.1.3.18). Catalysed by phosphoglycolate phosphatase: pgp (120487963).
3) Glycolate + Oxygen <=> Glyoxylate + Hydrogen peroxide (R00475, EC 1.1.3.15). Catalysed by (S)-2-hydroxy-acid oxidase: hao1 (120464128), hao2 (120466877).
4) Hydrogen peroxide => Oxygen. 2 Hydrogen peroxide <=> Oxygen + 2 H2O (R00009, EC 1.11.1.6). Catalysed by catalase: cat (120477821).
5) From the product of step 3: Glyoxylate + L-Glutamate => 2-Oxoglutarate + Glycine. Glycine + 2-Oxoglutarate <=> Glyoxylate + L-Glutamate (R00372, EC 2.6.1.44). Catalysed by alanine-glyoxylate transaminase / (R)-3-amino-2-methylpropionate-pyruvate transaminase: agxt2 (120490753); alanine-glyoxylate transaminase / serine-glyoxylate transaminase / serine-pyruvate transaminase: agxtb (120482780), agxta (120493114).
Alternative to step 5: Glyoxylate => Glycine. L-Alanine + Glyoxylate <=> Pyruvate + Glycine (R00369, EC 2.6.1.44). Catalysed by alanine-glyoxylate transaminase / (R)-3-amino-2-methylpropionate-pyruvate transaminase: agxt2; alanine-glyoxylate transaminase / serine-glyoxylate transaminase / serine-pyruvate transaminase: agxtb, agxta.
6) Glycine => L-Serine. 5,10-Methylenetetrahydrofolate + Glycine + H2O <=> Tetrahydrofolate + L-Serine (R00945, EC 2.1.2.1). Catalysed by glycine hydroxymethyltransferase: shmt2 (120464728), 120490231, 120490232.
7) L-Serine + Glyoxylate <=> Hydroxypyruvate + Glycine (R00588, EC 2.6.1.45). Catalysed by alanine-glyoxylate transaminase / serine-glyoxylate transaminase / serine-pyruvate transaminase: agxtb, agxta.
8) Hydroxypyruvate => D-Glycerate. Reaction R01388 or R01392. No gene is listed for this step.
9) D-Glycerate => 3-Phospho-D-glycerate. Reaction R01514. No gene is listed for this step.
10) From the product of step 7: Glycine => Ammonia. Reaction R01221 (gldc, dld, amt, gcsha, gcshb), as in step 4 of reaction sequence 4.

[Reaction sequence 9 (genes listed for only part of it)]
1) Propanoyl-CoA => Propenoyl-CoA. Electron-transferring flavoprotein + Propanoyl-CoA <=> Reduced electron-transferring flavoprotein + Propenoyl-CoA (R04432, EC 1.3.8.1). Catalysed by butyryl-CoA dehydrogenase: acads (120482646). Alternatively: Propanoyl-CoA + Oxygen <=> Propenoyl-CoA + Hydrogen peroxide (R12356, EC 1.3.3.6). Catalysed by acyl-CoA oxidase: acox1 (120471765), acox3 (120477662).
2) Propenoyl-CoA => 3-Hydroxypropionyl-CoA. 3-Hydroxypropionyl-CoA <=> Propenoyl-CoA + H2O (R03045, EC 4.2.1.17). Catalysed by enoyl-CoA hydratase: echs1 (120480023).
3) 3-Hydroxypropionyl-CoA => 3-Hydroxypropanoate. 3-Hydroxypropanoate + CoA <=> 3-Hydroxypropionyl-CoA + H2O (R03158, EC 3.1.2.4). Catalysed by 3-hydroxyisobutyryl-CoA hydrolase: hibch (120477948).
4) 3-Hydroxypropanoate => 3-Oxopropanoate. Reaction R01608. No gene is listed for this step.
5) 3-Oxopropanoate => Acetyl-CoA. 3-Oxopropanoate + CoA + NAD+ <=> Acetyl-CoA + CO2 + NADH + H+ (R00705, EC 1.2.1.18, 1.2.1.27). Catalysed by malonate-semialdehyde dehydrogenase (acetylating) / methylmalonate-semialdehyde dehydrogenase: aldh6a1 (120464076). Alternatively: 3-Oxopropanoate + CoA + NADP+ <=> Acetyl-CoA + CO2 + NADPH + H+ (R00706, EC 1.2.1.18). Catalysed by malonate-semialdehyde dehydrogenase (acetylating) / methylmalonate-semialdehyde dehydrogenase: aldh6a1.

[Reaction sequence 10 (genes listed for only part of it)]
1) Phosphoenolpyruvate => Oxaloacetate. Reaction R00345. No gene is listed for this step.
2) Oxaloacetate <=> L-Aspartate. L-Aspartate + 2-Oxoglutarate <=> Oxaloacetate + L-Glutamate (R00355, EC 2.6.1.1). Catalysed by aspartate aminotransferase, cytoplasmic: got1 (120468606), got1l1 (120486182); aspartate aminotransferase, mitochondrial: got2b (120477276), got2a (120487776).
3) L-Aspartate <=> Oxaloacetate. Reaction R00355 (got1, got1l1, got2b, got2a), as in step 2 of reaction sequence 10.
4) Oxaloacetate <=> (S)-Malate. Reaction R00342 (mdh1ab, mdh1aa, mdh2), as in step 10 of reaction sequence 3.
5) (S)-Malate <=> Pyruvate. (S)-Malate + NAD+ <=> Pyruvate + CO2 + NADH + H+ (R00214, EC 1.1.1.38). Catalysed by malate dehydrogenase (oxaloacetate-decarboxylating): me2 (120489317).
6) Pyruvate <=> L-Alanine. L-Alanine + 2-Oxoglutarate <=> Pyruvate + L-Glutamate (R00258, EC 2.6.1.2). Catalysed by alanine transaminase: gpt (120469699), si:ch211-217a12.1 (120488811), 120488947, gptl (120492010), gpt2 (120493898).
7) L-Alanine <=> Pyruvate. Reaction R00258 (gpt, si:ch211-217a12.1, 120488947, gptl, gpt2), as in step 6 of reaction sequence 10.
8) Pyruvate => Phosphoenolpyruvate. Reaction R00206. No gene is listed for this step.

[Further reactions]
Crotonoyl-CoA <=> (S)-3-Hydroxybutanoyl-CoA. (S)-3-Hydroxybutanoyl-CoA <=> Crotonoyl-CoA + H2O (R03026, EC 4.2.1.17). Catalysed by enoyl-CoA hydratase: echs1.
Acetoacetyl-CoA <=> Acetyl-CoA. 2 Acetyl-CoA <=> CoA + Acetoacetyl-CoA (R00238, EC 2.3.1.9). Catalysed by acetyl-CoA C-acetyltransferase: acat1 (120483229), acat2 (120494044).
(2S)-Ethylmalonyl-CoA <=> (2R)-Ethylmalonyl-CoA (R09979, EC 5.1.99.1). Catalysed by methylmalonyl-CoA/ethylmalonyl-CoA epimerase: mcee.
Pyruvate => Oxaloacetate. ATP + Pyruvate + HCO3- <=> ADP + Orthophosphate + Oxaloacetate (R00344, EC 6.4.1.1). Catalysed by pyruvate carboxylase: pcxb (120477636), pcxa (120494698).
D-Glycerate => 2-Phospho-D-glycerate. D-Glycerate + ATP <=> 2-Phospho-D-glycerate + ADP (R08572, EC 2.7.1.165). Catalysed by glycerate 2-kinase: glyctk (120491432).
Acetate => Acetyl-CoA. ATP + Acetate + CoA <=> AMP + Diphosphate + Acetyl-CoA (R00235, EC 6.2.1.1). Catalysed by acetyl-CoA synthetase: acss2l (120461040), acss2 (120463261), acss1 (120494166).
Glycerone => Glycerone phosphate. ATP + Glycerone <=> ADP + Glycerone phosphate (R01011, EC 2.7.1.29). Catalysed by triose/dihydroxyacetone kinase / FAD-AMP lyase (cyclizing): 120469829, tkfc (120470392).
(S)-Malate <=> Pyruvate + CO2. (S)-Malate + NADP+ <=> Pyruvate + CO2 + NADPH + H+ (R00216, EC 1.1.1.40). Catalysed by malate dehydrogenase (oxaloacetate-decarboxylating)(NADP+): me3 (120482338), me1 (120484698).
D-Ribose 5-phosphate <=> 5-Phospho-alpha-D-ribose 1-diphosphate. ATP + D-Ribose 5-phosphate <=> AMP + 5-Phospho-alpha-D-ribose 1-diphosphate (R01049, EC 2.7.6.1). Catalysed by ribose-phosphate pyrophosphokinase: prps1a (120469965), prps1b (120494893).
2-Oxoglutarate <=> L-Glutamate. L-Glutamate + NADP+ + H2O <=> 2-Oxoglutarate + Ammonia + NADPH + H+ (R00248, EC 1.4.1.3). Catalysed by glutamate dehydrogenase (NAD(P)+): glud1b (120471510), glud1a (120479868).
Pyruvate => Acetyl-CoA. Pyruvate + CoA + NAD+ <=> Acetyl-CoA + CO2 + NADH + H+ (R00209, EC 1.2.1.104). Catalysed by pyruvate dehydrogenase E1 component subunit alpha: pdha1a (120469293), pdha1b (120488342); pyruvate dehydrogenase E1 component subunit beta: pdhb (120492953); dihydrolipoyl dehydrogenase: dld; pyruvate dehydrogenase E2 component (dihydrolipoyllysine-residue acetyltransferase): 120494474, dlat (120494514).
Butanoyl-CoA => Crotonoyl-CoA. Butanoyl-CoA + FAD <=> FADH2 + Crotonoyl-CoA (R01175, EC 1.3.3.6, 1.3.8.1). Catalysed by acyl-CoA oxidase: acox1, acox3; butyryl-CoA dehydrogenase: acads.
2-Oxoglutarate => Succinyl-CoA. 2-Oxoglutarate + CoA + NAD+ <=> Succinyl-CoA + CO2 + NADH + H+ (R08549, EC 1.2.1.105). Catalysed by 2-oxoglutarate dehydrogenase E1 component: ogdha, ogdhl, ogdhb; dihydrolipoyl dehydrogenase: dld; 2-oxoglutarate dehydrogenase E2 component (dihydrolipoamide succinyltransferase): dlst.
alpha-D-Glucose 6-phosphate <=> beta-D-Fructose 6-phosphate (R02740, EC 5.3.1.9). Catalysed by glucose-6-phosphate isomerase: gpia, gpib.
L-Serine => Ammonia + Pyruvate. L-Serine <=> Pyruvate + Ammonia (R00220, EC 4.3.1.17, 4.3.1.19). Catalysed by threonine dehydratase: 120460881; L-serine/L-threonine ammonia-lyase: sdsl (120479763).
Ammonia => Carbamoyl phosphate. 2 ATP + Ammonia + CO2 + H2O <=> 2 ADP + Orthophosphate + Carbamoyl phosphate (R00149, EC 6.3.4.16). Catalysed by carbamoyl-phosphate synthase (ammonia): 120461485, cps1 (120461522).
Formaldehyde => Formate. S-Formylglutathione + H2O <=> Formate + Glutathione (R00527, EC 3.1.2.12). Catalysed by S-formylglutathione hydrolase: esd (120467054).
Formaldehyde => Formate. S-(Hydroxymethyl)glutathione + NAD+ <=> S-Formylglutathione + NADH + H+ (R06983, EC 1.1.1.284). Catalysed by S-(hydroxymethyl)glutathione dehydrogenase / alcohol dehydrogenase: adh5 (120460827), 120474335, 120479546.
D-Glucono-1,5-lactone => D-Gluconic acid. D-Glucono-1,5-lactone + H2O <=> D-Gluconic acid (R01519, EC 3.1.1.17). Catalysed by gluconolactonase: rgn (120491621).

The pathway described above: Carbon metabolism - Pimephales promelas (fathead minnow)
KEGG pathway pprm01200
Class: Pathway map

Carbon metabolism is the most basic aspect of life. This map presents an overall view of central carbon metabolism, where the number of carbons is shown for each compound denoted by a circle, excluding a cofactor (CoA, CoM, THF, or THMPT) that is replaced by an asterisk. The map contains carbon utilization pathways of glycolysis (map00010), pentose phosphate pathway (map00030), and citrate cycle (map00020), and six known carbon fixation pathways (map00710 and map00720) as well as some pathways of methane metabolism (map00680). The six carbon fixation pathways are: (1) reductive pentose phosphate cycle (Calvin cycle) in plants and cyanobacteria that perform oxygenic photosynthesis, (2) reductive citrate cycle in photosynthetic green sulfur bacteria and some chemolithoautotrophs, (3) 3-hydroxypropionate bi-cycle in photosynthetic green nonsulfur bacteria, two variants of 4-hydroxybutyrate pathways in Crenarchaeota called (4) hydroxypropionate-hydroxybutyrate cycle and (5) dicarboxylate-hydroxybutyrate cycle, and (6) reductive acetyl-CoA pathway in methanogenic bacteria.

[Modules complete in this genome]
Serine biosynthesis, glycerate-3P => serine (M00020)
Citrate cycle, first carbon oxidation, oxaloacetate => 2-oxoglutarate (M00010)
Citrate cycle, second carbon oxidation, 2-oxoglutarate => oxaloacetate (M00011)
Glycolysis, core module involving three-carbon compounds (M00002)
Pentose phosphate pathway (Pentose phosphate cycle) (M00004)
PRPP biosynthesis, ribose-5P => PRPP (M00005)
Pentose phosphate pathway, oxidative phase, glucose-6P => ribulose-5P (M00006)
Glycolysis (Embden-Meyerhof pathway), glucose => pyruvate (M00001)
Pentose phosphate pathway, non-oxidative phase, fructose-6P => ribose-5P (M00007)
Citrate cycle (TCA cycle, Krebs cycle) (M00009)
Propanoyl-CoA metabolism, propanoyl-CoA => succinyl-CoA (M00741)
Glycine cleavage system (M00621)
Pyruvate oxidation, pyruvate => acetyl-CoA (M00307)
